One subsystem of AAA278I18Balanced (celawson87/reverseEcology), a genome-scale metabolic model of an organism or community that the file does not name: 10 reactions and 1 gene.

- NAD + 2-methyl-3-hydroxy-butyryl-CoA <=> H+ + NADH + 2-Methylacetoacetyl-CoA in the cytoplasm. (2S,3S)-3-hydroxy-2-methylbutanoyl-CoA:NAD+ oxidoreductase (EC 1.1.1.35, 1.1.1.178), encoded by unknown gene and kb|g.236175.CDS.348.
- NAD + (3S)-3-Hydroxyadipyl-CoA <=> H+ + NADH + 3-Oxoadipyl-CoA in the cytoplasm. (S)-3-hydroxyacyl-CoA:NAD+ oxidoreductase (EC 1.1.1.35), encoded by unknown gene and kb|g.236175.CDS.348.
- NAD + (S)-Hydroxydecanoyl-CoA <=> H+ + NADH + 3-Oxodecanoyl-CoA in the cytoplasm. (S)-Hydroxydecanoyl-CoA:NAD+ oxidoreductase (EC 1.1.1.35, 1.1.1.211), encoded by unknown gene and kb|g.236175.CDS.348.
- (S)-3-Hydroxybutyryl-CoA + NAD <=> H+ + NADH + Acetoacetyl-CoA in the cytoplasm. (S)-3-Hydroxybutanoyl-CoA:NAD+ oxidoreductase (EC 1.1.1.35, 1.1.1.211), encoded by unknown gene and kb|g.236175.CDS.348.
- NAD + (S)-3-Hydroxyhexadecanoyl-CoA <=> H+ + NADH + 3-Oxopalmitoyl-CoA in the cytoplasm. (S)-3-Hydroxyhexadecanoyl-CoA:NAD+ oxidoreductase (EC 1.1.1.35, 1.1.1.211), encoded by unknown gene and kb|g.236175.CDS.348.
- NAD + (S)-Hydroxyoctanoyl-CoA <=> H+ + NADH + 3-Oxooctanoyl-CoA in the cytoplasm. (S)-Hydroxyoctanoyl-CoA:NAD+ oxidoreductase (EC 1.1.1.35, 1.1.1.211), encoded by unknown gene and kb|g.236175.CDS.348.
- NAD + (S)-3-Hydroxydodecanoyl-CoA <=> H+ + NADH + 3-Oxododecanoyl-CoA in the cytoplasm. (S)-3-Hydroxydodecanoyl-CoA:NAD+ oxidoreductase (EC 1.1.1.35, 1.1.1.211), encoded by unknown gene and kb|g.236175.CDS.348.
- NAD + 3-Hydroxyisobutyrate <=> H+ + NADH + 3-Oxo-2-methylpropanoate in the cytoplasm. 3-Hydroxy-2-methylpropanoate:NAD+ oxidoreductase (EC 1.1.1.31, 1.1.1.35), encoded by kb|g.236175.CDS.348.
- NAD + (S)-Hydroxyhexanoyl-CoA <=> H+ + NADH + 3-Oxohexanoyl-CoA in the cytoplasm. (S)-Hydroxyhexanoyl-CoA:NAD+ oxidoreductase (EC 1.1.1.35, 1.1.1.211), encoded by unknown gene and kb|g.236175.CDS.348.
- NAD + (S)-3-Hydroxytetradecanoyl-CoA <=> H+ + NADH + 3-Oxotetradecanoyl-CoA in the cytoplasm. (S)-3-Hydroxytetradecanoyl-CoA:NAD+ oxidoreductase (EC 1.1.1.35, 1.1.1.211), encoded by unknown gene and kb|g.236175.CDS.348.

Subsystem: Isoleucine degradation|Acetyl-CoA fermentation to Butyrate|Valine degradation|n-Phenylalkanoic acid degradation|Polyhydroxybutyrate metabolism